Transport, periplasmatic in Salmonella enterica subsp enterica serovar Typhi str BL196 (part 1 of 2)
Subsystem of AGORA2 Salmonella enterica subsp enterica serovar Typhi str BL196, a genome-scale metabolic model of Salmonella enterica subsp enterica serovar Typhi str BL196, version 2.01. It holds 432 reactions.

reaction | equation | compartment | EC | gene rule | PMID
(S)-propane-1,2-diol diffusion extracellular to periplasm | (S)-propane-1,2-diol [extracellular space] <-> (S)-propane-1,2-diol [periplasm] | several | - | - | -
S-Propane-1,2-diol facilitated transport, periplasmatic | (S)-propane-1,2-diol [periplasm] <-> (S)-propane-1,2-diol [cytosol] | several | - | - | -
1,5-Diaminopentane diffusion extracellular to periplasm | 1,5-Diaminopentane [extracellular space] <-> 1,5-Diaminopentane [periplasm] | several | - | - | -
Lysine/Cadaverine antiporter, periplasmatic | 1,5-Diaminopentane [cytosol] + H+ [periplasm] + L-lysine [periplasm] <-> 1,5-Diaminopentane [periplasm] + H+ [cytosol] + L-lysine [cytosol] | several | - | - | -
L-lysine reversible transport via proton symport, periplasmatic | H+ [periplasm] + L-lysine [periplasm] <-> H+ [cytosol] + L-lysine [cytosol] | several | - | - | -
L-lysine transport out via proton antiport (cytoplasm to extracellular), periplasmatic | H+ [periplasm] + L-lysine [cytosol] -> H+ [cytosol] + L-lysine [periplasm] | several | - | - | -
L-lysine diffusion extracellular to periplasm | L-lysine [extracellular space] <-> L-lysine [periplasm] | several | - | - | -
1,5-Diaminopentane (cadaverine) export, periplasmatic | 1,5-Diaminopentane [cytosol] -> 1,5-Diaminopentane [periplasm] | several | - | - | -
2-Dehydro-3-deoxy-D-gluconate diffusion extracellular to periplasm | 2-Dehydro-3-deoxy-D-gluconate [extracellular space] <-> 2-Dehydro-3-deoxy-D-gluconate [periplasm] | several | - | - | -
2-dehydro-3-deoxy-D-gluconate transport via proton symport, reversible, periplasmatic | 2-Dehydro-3-deoxy-D-gluconate [periplasm] + H+ [periplasm] <-> 2-Dehydro-3-deoxy-D-gluconate [cytosol] + H+ [cytosol] | several | - | - | -
2-Demethylmenaquinone 8 diffusion extracellular to periplasm | 2-Demethylmenaquinone 8 [extracellular space] <-> 2-Demethylmenaquinone 8 [periplasm] | several | - | - | -
2-Demethylmenaquinone 8 uptake via ABC transporter, periplasmatic | 2-Demethylmenaquinone 8 [periplasm] + ATP [cytosol] + H2O [cytosol] -> 2-Demethylmenaquinone 8 [cytosol] + ADP [cytosol] + H+ [cytosol] + phosphate [cytosol] | several | - | - | -
(3,4-dihydroxyphenyl)acetate diffusion extracellular to periplasm | (3,4-dihydroxyphenyl)acetate [extracellular space] <-> (3,4-dihydroxyphenyl)acetate [periplasm] | several | - | - | -
(3,4-dihydroxyphenyl)acetate transport in via proton symport reversible, periplasmatic | (3,4-dihydroxyphenyl)acetate [periplasm] + H+ [periplasm] <-> (3,4-dihydroxyphenyl)acetate [cytosol] + H+ [cytosol] | several | - | - | -
L-dopa diffusion extracellular to periplasm | L-dopa [extracellular space] <-> L-dopa [periplasm] | several | - | - | -
L-Dopa/Dopamine antiport, periplasmatic | L-dopa [periplasm] + Dopamine [cytosol] <-> L-dopa [cytosol] + Dopamine [periplasm] | several | - | - | -
Dopamine diffusion extracellular to periplasm | Dopamine [extracellular space] <-> Dopamine [periplasm] | several | - | - | -
3-Hydroxyphenylacetate diffusion extracellular to periplasm | 3-Hydroxyphenylacetate [extracellular space] <-> 3-Hydroxyphenylacetate [periplasm] | several | - | - | -
3-Hydroxyphenylacetate transport in via proton symport reversible, periplasmatic | 3-Hydroxyphenylacetate [periplasm] + H+ [periplasm] <-> 3-Hydroxyphenylacetate [cytosol] + H+ [cytosol] | several | - | - | -
4-Aminobutanoate diffusion extracellular to periplasm | 4-Aminobutanoate [extracellular space] <-> 4-Aminobutanoate [periplasm] | several | - | - | -
Transport of 4-Aminobutyrate  via Proton Symport, Reversible, periplasmatic | 4-Aminobutanoate [periplasm] + H+ [periplasm] <-> 4-Aminobutanoate [cytosol] + H+ [cytosol] | several | - | - | -
5-aminosalicylic acid (Mesalamine) diffusion extracellular to periplasm | 5-Aminosalicylic Acid (Mesalamine) [extracellular space] <-> 5-Aminosalicylic Acid (Mesalamine) [periplasm] | several | - | - | -
5-aminosalicylic acid permease, periplasmatic | 5-Aminosalicylic Acid (Mesalamine) [periplasm] <-> 5-Aminosalicylic Acid (Mesalamine) [cytosol] | several | - | - | -
5-Fluorouracil diffusion extracellular to periplasm | 5-Fluorouracil [extracellular space] <-> 5-Fluorouracil [periplasm] | several | - | - | -
5-Fluorouracil transport via Faciliated Diffusion, periplasmatic | 5-Fluorouracil [periplasm] <-> 5-Fluorouracil [cytosol] | several | - | - | -
7-Aminoclonazepam diffusion extracellular to periplasm | 7-Aminoclonazepam [extracellular space] <-> 7-Aminoclonazepam [periplasm] | several | - | - | -
N-Acetyl-5-Aminosalicylic Acid permease, periplasmatic | N-Acetyl-5-Aminosalicylic Acid [cytosol] <-> N-Acetyl-5-Aminosalicylic Acid [periplasm] | several | - | - | -
N-Acetyl-5-Aminosalicylic Acid diffusion extracellular to periplasm | N-Acetyl-5-Aminosalicylic Acid [extracellular space] <-> N-Acetyl-5-Aminosalicylic Acid [periplasm] | several | - | - | -
acetaldehyde diffusion extracellular to periplasm | Acetaldehyde [extracellular space] <-> Acetaldehyde [periplasm] | several | - | - | -
Acetaldehyde Reversible Transport, periplasmatic | Acetaldehyde [periplasm] <-> Acetaldehyde [cytosol] | several | - | - | -
N-acetyl-D-glucosamine diffusion extracellular to periplasm | N-acetyl-D-glucosamine [extracellular space] <-> N-acetyl-D-glucosamine [periplasm] | several | - | - | -
N-acetylglucosamine transport via proton symport irreversible, periplasmatic | N-acetyl-D-glucosamine [periplasm] + H+ [periplasm] -> N-acetyl-D-glucosamine [cytosol] + H+ [cytosol] | several | - | - | -
N-Acetyl-D-glucosamine transport via PEP:Pyr PTS, periplasmatic | N-acetyl-D-glucosamine [periplasm] + Phosphoenolpyruvate [cytosol] -> N-acetyl-D-glucosamine 6-phosphate(2-) [cytosol] + Pyruvate [cytosol] | several | - | - | -
Transport of Pyruvate Reversible via Proton Symport, periplasmatic | H+ [periplasm] + Pyruvate [periplasm] <-> H+ [cytosol] + Pyruvate [cytosol] | several | - | - | -
N-Acetylisoniazid permease, periplasmatic | N-Acetylisoniazid [cytosol] <-> N-Acetylisoniazid [periplasm] | several | - | - | -
N-Acetylisoniazid diffusion extracellular to periplasm | N-Acetylisoniazid [extracellular space] <-> N-Acetylisoniazid [periplasm] | several | - | - | -
N-acetylneuraminate diffusion extracellular to periplasm | N-acetylneuraminate [extracellular space] <-> N-acetylneuraminate [periplasm] | several | - | - | -
N-acetylneuraminic acid uptake via ABC transporter, periplasmatic | N-acetylneuraminate [periplasm] + ATP [cytosol] + H2O [cytosol] -> N-acetylneuraminate [cytosol] + ADP [cytosol] + H+ [cytosol] + phosphate [cytosol] | several | - | - | -
acetate diffusion extracellular to periplasm | Acetate [extracellular space] <-> Acetate [periplasm] | several | - | - | -
acetate transporter, periplasmatic | Acetate [periplasm] <-> Acetate [cytosol] | several | - | - | -
Adenine diffusion extracellular to periplasm | Adenine [extracellular space] <-> Adenine [periplasm] | several | - | - | -
Adenosine diffusion extracellular to periplasm | Adenosine [extracellular space] <-> Adenosine [periplasm] | several | - | - | -
Adenosine Transport Cnt3, periplasmatic | Adenosine [periplasm] + H+ [periplasm] <-> Adenosine [cytosol] + H+ [cytosol] | several | - | - | -
Adenosylcobalamin diffusion extracellular to periplasm | Adenosylcobalamin [extracellular space] <-> Adenosylcobalamin [periplasm] | several | - | - | -
Adenosylcobalamin transport via ABC system, periplasmatic | Adenosylcobalamin [periplasm] + ATP [cytosol] + H2O [cytosol] -> Adenosylcobalamin [cytosol] + ADP [cytosol] + H+ [cytosol] + phosphate [cytosol] | several | - | - | -
Release of B12 by SIMPle Diffusion, periplasmatic | Adenosylcobalamin [cytosol] -> Adenosylcobalamin [periplasm] | several | - | - | -
2-Oxoglutarate diffusion extracellular to periplasm | 2-Oxoglutarate [extracellular space] <-> 2-Oxoglutarate [periplasm] | several | - | - | -
2-oxoglutarate reversible transport via symport, periplasmatic | 2-Oxoglutarate [periplasm] + H+ [periplasm] <-> 2-Oxoglutarate [cytosol] + H+ [cytosol] | several | - | - | -
L-alanyl-L-aspartate diffusion extracellular to periplasm | L-alanyl-L-aspartate [extracellular space] <-> L-alanyl-L-aspartate [periplasm] | several | - | - | -
L-alanyl-L-aspartate transport via ABC system, periplasmatic | L-alanyl-L-aspartate [periplasm] + ATP [cytosol] + H2O [cytosol] -> ADP [cytosol] + L-alanyl-L-aspartate [cytosol] + H+ [cytosol] + phosphate [cytosol] | several | - | - | -
L-alanyl-L-glutamine diffusion extracellular to periplasm | L-alanyl-L-glutamine [extracellular space] <-> L-alanyl-L-glutamine [periplasm] | several | - | - | -
L-alanyl-L-glutamine transport via ABC system, periplasmatic | L-alanyl-L-glutamine [periplasm] + ATP [cytosol] + H2O [cytosol] -> ADP [cytosol] + L-alanyl-L-glutamine [cytosol] + H+ [cytosol] + phosphate [cytosol] | several | - | - | -
L-alanyl-L-glutamate diffusion extracellular to periplasm | L-alanyl-L-glutamate [extracellular space] <-> L-alanyl-L-glutamate [periplasm] | several | - | - | -
L-alanyl-L-glutamate transport via ABC system, periplasmatic | L-alanyl-L-glutamate [periplasm] + ATP [cytosol] + H2O [cytosol] -> ADP [cytosol] + L-alanyl-L-glutamate [cytosol] + H+ [cytosol] + phosphate [cytosol] | several | - | - | -
L-alanylglycine diffusion extracellular to periplasm | L-alanylglycine [extracellular space] <-> L-alanylglycine [periplasm] | several | - | - | -
L-alanylglycine transport via ABC system, periplasmatic | L-alanylglycine [periplasm] + ATP [cytosol] + H2O [cytosol] -> ADP [cytosol] + L-alanylglycine [cytosol] + H+ [cytosol] + phosphate [cytosol] | several | - | - | -
L-alanyl-L-histidine diffusion extracellular to periplasm | L-alanyl-L-histidine [extracellular space] <-> L-alanyl-L-histidine [periplasm] | several | - | - | -
L-alanyl-L-histidine transport via ABC system, periplasmatic | L-alanyl-L-histidine [periplasm] + ATP [cytosol] + H2O [cytosol] -> ADP [cytosol] + L-alanyl-L-histidine [cytosol] + H+ [cytosol] + phosphate [cytosol] | several | - | - | -
L-alanyl-L-leucine diffusion extracellular to periplasm | L-alanyl-L-leucine [extracellular space] <-> L-alanyl-L-leucine [periplasm] | several | - | - | -
L-alanyl-L-leucine transport via ABC system, periplasmatic | L-alanyl-L-leucine [periplasm] + ATP [cytosol] + H2O [cytosol] -> ADP [cytosol] + L-alanyl-L-leucine [cytosol] + H+ [cytosol] + phosphate [cytosol] | several | - | - | -
L-alanyl-L-threonine diffusion extracellular to periplasm | L-alanyl-L-threonine [extracellular space] <-> L-alanyl-L-threonine [periplasm] | several | - | - | -
L-alanyl-L-threonine transport via ABC system, periplasmatic | L-alanyl-L-threonine [periplasm] + ATP [cytosol] + H2O [cytosol] -> ADP [cytosol] + L-alanyl-L-threonine [cytosol] + H+ [cytosol] + phosphate [cytosol] | several | - | - | -
D-alanine diffusion extracellular to periplasm | D-alanine [extracellular space] <-> D-alanine [periplasm] | several | - | - | -
D-Alanine Transport via Proton Symport, periplasmatic | D-alanine [periplasm] + H+ [periplasm] <-> D-alanine [cytosol] + H+ [cytosol] | several | - | - | -
L-alanine diffusion extracellular to periplasm | L-alanine [extracellular space] <-> L-alanine [periplasm] | several | - | - | -
Transport of Alanine via Pat4, periplasmatic | L-alanine [periplasm] <-> L-alanine [cytosol] | several | - | - | -
L-alanine transport in via proton symport, periplasmatic | L-alanine [periplasm] + H+ [periplasm] -> L-alanine [cytosol] + H+ [cytosol] | several | - | - | -
7-Amino Nitrozepam diffusion extracellular to periplasm | 7-Amino Nitrozepam [extracellular space] <-> 7-Amino Nitrozepam [periplasm] | several | - | - | -
L-arabinose diffusion extracellular to periplasm | L-arabinose [extracellular space] <-> L-arabinose [periplasm] | several | - | - | -
L-arabinose transport via ABC system, periplasmatic | L-arabinose [periplasm] + ATP [cytosol] + H2O [cytosol] -> ADP [cytosol] + L-arabinose [cytosol] + H+ [cytosol] + phosphate [cytosol] | several | 3.6.3.17 | - | -
Arbutin diffusion extracellular to periplasm | Arbutin [extracellular space] <-> Arbutin [periplasm] | several | - | - | -
arbutin transport via PEP:Pyr PTS, periplasmatic | Arbutin [periplasm] + Phosphoenolpyruvate [cytosol] -> Arbutin 6-phosphate [cytosol] + Pyruvate [cytosol] | several | - | - | -
L-arginine diffusion extracellular to periplasm | L-arginine [extracellular space] <-> L-arginine [periplasm] | several | - | - | -
Y+Lat2 Utilized Transport, periplasmatic | L-arginine [periplasm] + Ornithine [cytosol] <-> L-arginine [cytosol] + Ornithine [periplasm] | several | - | - | -
ornithine transport via ABC system, periplasmatic | ATP [cytosol] + H2O [cytosol] + Ornithine [periplasm] -> ADP [cytosol] + H+ [cytosol] + Ornithine [cytosol] + phosphate [cytosol] | several | 3.6.3.21 | - | -
orntithine reversible transport in via proton symport, periplasmatic | H+ [periplasm] + Ornithine [periplasm] <-> H+ [cytosol] + Ornithine [cytosol] | several | - | - | -
putrescine/ornithine antiporter, periplasmatic | Ornithine [cytosol] + Putrescine [periplasm] <-> Ornithine [periplasm] + Putrescine [cytosol] | several | - | - | -
Ornithine diffusion extracellular to periplasm | Ornithine [extracellular space] <-> Ornithine [periplasm] | several | - | - | -
L-aspartate diffusion extracellular to periplasm | L-aspartate [extracellular space] <-> L-aspartate [periplasm] | several | - | - | -
L-aspartate transport via ABC system, periplasmatic | L-aspartate [periplasm] + ATP [cytosol] + H2O [cytosol] -> ADP [cytosol] + L-aspartate [cytosol] + H+ [cytosol] + phosphate [cytosol] | several | 3.6.3.21 | - | -
Aspartate transport via proton symport (2 H) irreversible, periplasmatic | L-aspartate [periplasm] + 2 H+ [periplasm] -> L-aspartate [cytosol] + 2 H+ [cytosol] | several | - | - | -
L-asparate transport via proton symport (3 H), periplasmatic | L-aspartate [periplasm] + 3 H+ [periplasm] -> L-aspartate [cytosol] + 3 H+ [cytosol] | several | - | - | -
Benzamide transport via proton symport, periplasm | Benzamide [periplasm] + H+ [periplasm] <-> Benzamide [cytosol] + H+ [cytosol] | several | - | - | -
beta-glucuronidase reaction product export Benzoate, periplasmatic | benzoate [cytosol] -> benzoate [periplasm] | several | - | - | -
benzoate diffusion extracellular to periplasm | benzoate [extracellular space] <-> benzoate [periplasm] | several | - | - | -
chenodeoxycholate diffusion extracellular to periplasm | chenodeoxycholate [extracellular space] <-> chenodeoxycholate [periplasm] | several | - | - | -
calcium(2+) diffusion extracellular to periplasm | calcium(2+) [extracellular space] <-> calcium(2+) [periplasm] | several | 3.6.3.8 | - | -
Calcium transport via proton antiport, irreversible, periplasmatic | calcium(2+) [periplasm] + H+ [cytosol] -> calcium(2+) [cytosol] + H+ [periplasm] | several | - | - | -
Cob(I)alamin diffusion extracellular to periplasm | Cob(I)alamin [extracellular space] <-> Cob(I)alamin [periplasm] | several | - | - | -
Cob(1)alamin transport via ABC system, periplasmatic | ATP [cytosol] + Cob(I)alamin [periplasm] + H2O [cytosol] -> ADP [cytosol] + Cob(I)alamin [cytosol] + H+ [cytosol] + phosphate [cytosol] | several | 3.6.3.33 | - | -
Cobalamin secretion, periplasmatic | Cob(I)alamin [cytosol] -> Cob(I)alamin [periplasm] | several | - | - | -
Cob(II)alamin diffusion extracellular to periplasm | Cob(II)alamin [extracellular space] <-> Cob(II)alamin [periplasm] | several | - | - | -
Cob(II)alamin transport via ABC system, periplasmatic | ATP [cytosol] + Cob(II)alamin [periplasm] + H2O [cytosol] -> ADP [cytosol] + Cob(II)alamin [cytosol] + H+ [cytosol] + phosphate [cytosol] | several | - | - | -
cadmium transport out via ABC system, periplasmatic | ATP [cytosol] + Cadmium [cytosol] + H2O [cytosol] -> ADP [cytosol] + Cadmium [periplasm] + H+ [cytosol] + phosphate [cytosol] | several | - | - | -
Cadmium diffusion extracellular to periplasm | Cadmium [extracellular space] <-> Cadmium [periplasm] | several | - | - | -
L-cysteinylglycine diffusion extracellular to periplasm | L-cysteinylglycine [extracellular space] <-> L-cysteinylglycine [periplasm] | several | - | - | -
L-cysteinylglycine transport via ABC system, periplasmatic | ATP [cytosol] + L-cysteinylglycine [periplasm] + H2O [cytosol] -> ADP [cytosol] + L-cysteinylglycine [cytosol] + H+ [cytosol] + phosphate [cytosol] | several | - | - | -
Chloramphenicol diffusion extracellular to periplasm | Chloramphenicol [extracellular space] <-> Chloramphenicol [periplasm] | several | - | - | -
Cholate diffusion extracellular to periplasm | Cholate [extracellular space] <-> Cholate [periplasm] | several | - | - | -
Citrate diffusion extracellular to periplasm | Citrate [extracellular space] <-> Citrate [periplasm] | several | - | - | -
citrate transport in via proton symport, periplasmatic | Citrate [periplasm] + H+ [periplasm] -> Citrate [cytosol] + H+ [cytosol] | several | - | - | -
Citrate transport via succinate antiport, periplasmatic | Citrate [periplasm] + Succinate [cytosol] <-> Citrate [cytosol] + Succinate [periplasm] | several | - | - | -
succinate transport via proton symport (2 H), periplasmatic | 2 H+ [periplasm] + Succinate [periplasm] -> 2 H+ [cytosol] + Succinate [cytosol] | several | - | - | -
Succinate transport via diffusion, periplasmatic | Succinate [cytosol] <-> Succinate [periplasm] | several | - | - | -
Succintate transport via proton symport (3 H), periplasmatic | 3 H+ [periplasm] + Succinate [periplasm] -> 3 H+ [cytosol] + Succinate [cytosol] | several | - | - | -
Succinate diffusion extracellular to periplasm | Succinate [extracellular space] <-> Succinate [periplasm] | several | - | - | -
Chloride diffusion extracellular to periplasm | Chloride [extracellular space] <-> Chloride [periplasm] | several | - | - | -
Major Facilitator(MFS) TCDB:2.A.1.14.6, periplasmatic | Chloride [periplasm] <-> Chloride [cytosol] | several | - | - | -
carbon dioxide diffusion extracellular to periplasm | CO2 [extracellular space] <-> CO2 [periplasm] | several | - | - | -
CO2 Transporter via Diffusion, periplasmatic | CO2 [periplasm] <-> CO2 [cytosol] | several | - | - | -
Co2+ diffusion extracellular to periplasm | Co2+ [extracellular space] <-> Co2+ [periplasm] | several | - | - | -
cobalt transport in/out via permease (no H+), periplasmatic | Co2+ [cytosol] <-> Co2+ [periplasm] | several | - | - | -
L-Carnitine diffusion extracellular to periplasm | L-Carnitine [extracellular space] <-> L-Carnitine [periplasm] | several | - | - | -
Carnitine/butyrobetaine antiporter, periplasmatic | L-Carnitine [periplasm] + gamma-butyrobetaine [cytosol] <-> L-Carnitine [cytosol] + gamma-butyrobetaine [periplasm] | several | - | - | -
gamma-butyrobetaine diffusion extracellular to periplasm | gamma-butyrobetaine [extracellular space] <-> gamma-butyrobetaine [periplasm] | several | - | - | -
cytosine diffusion extracellular to periplasm | cytosine [extracellular space] <-> cytosine [periplasm] | several | - | - | -
cytosine transport in via proton symport, periplasmatic | cytosine [periplasm] + H+ [periplasm] -> cytosine [cytosol] + H+ [cytosol] | several | - | - | -
crotonobetaine diffusion extracellular to periplasm | crotonobetaine [extracellular space] <-> crotonobetaine [periplasm] | several | - | - | -
Crotonobetaine transport, periplasmatic | crotonobetaine [cytosol] -> crotonobetaine [periplasm] | several | - | - | -
Cu2+ diffusion extracellular to periplasm | Cu2+ [extracellular space] <-> Cu2+ [periplasm] | several | - | - | -
Copper transport via ABC system, periplasmatic | ATP [cytosol] + Cu2+ [periplasm] + H2O [cytosol] -> ADP [cytosol] + Cu2+ [cytosol] + H+ [cytosol] + phosphate [cytosol] | several | - | - | -
Copper export via ATPase, periplasmatic | ATP [cytosol] + Cu2+ [cytosol] + H2O [cytosol] -> ADP [cytosol] + Cu2+ [periplasm] + H+ [cytosol] + phosphate [cytosol] | several | - | - | -
L-cysteine diffusion extracellular to periplasm | L-cysteine [extracellular space] <-> L-cysteine [periplasm] | several | - | - | -
L-cysteine reversible transport via proton symport, periplasmatic | L-cysteine [periplasm] + H+ [periplasm] <-> L-cysteine [cytosol] + H+ [cytosol] | several | - | - | -
Cytidine diffusion extracellular to periplasm | Cytidine [extracellular space] <-> Cytidine [periplasm] | several | - | - | -
Cytidine Transport in via Proton Symport, Reversible, periplasmatic | Cytidine [periplasm] + H+ [periplasm] <-> Cytidine [cytosol] + H+ [cytosol] | several | - | - | -
Clonazepam diffusion extracellular to periplasm | Clonazepam [extracellular space] <-> Clonazepam [periplasm] | several | - | - | -
2-deoxyadenosine diffusion extracellular to periplasm | 2-deoxyadenosine [extracellular space] <-> 2-deoxyadenosine [periplasm] | several | - | - | -
deoxyadenosine transport in via proton symport reversible, periplasmatic | 2-deoxyadenosine [periplasm] + H+ [periplasm] <-> 2-deoxyadenosine [cytosol] + H+ [cytosol] | several | - | - | -
deoxycholic acid diffusion extracellular to periplasm | deoxycholic acid [extracellular space] <-> deoxycholic acid [periplasm] | several | - | - | -
Deoxycytidine diffusion extracellular to periplasm | Deoxycytidine [extracellular space] <-> Deoxycytidine [periplasm] | several | - | - | -
deoxycytidine transport in via proton symport reversible, periplasmatic | Deoxycytidine [periplasm] + H+ [periplasm] <-> Deoxycytidine [cytosol] + H+ [cytosol] | several | - | - | -
Gemcitabine diffusion extracellular to periplasm | Gemcitabine [extracellular space] <-> Gemcitabine [periplasm] | several | - | - | -
Cytidine Deaminase (Gemcitabine), periplasmatic | Gemcitabine + H2O + H+ -> 2,2-Difluorodeoxyuridine + Ammonium | periplasm | - | - | -
2,2-Difluorodeoxyuridine diffusion extracellular to periplasm | 2,2-Difluorodeoxyuridine [extracellular space] <-> 2,2-Difluorodeoxyuridine [periplasm] | several | - | - | -
glycochenodeoxycholate diffusion extracellular to periplasm | glycochenodeoxycholate [extracellular space] <-> glycochenodeoxycholate [periplasm] | several | - | - | -
Deoxyguanosine diffusion extracellular to periplasm | Deoxyguanosine [extracellular space] <-> Deoxyguanosine [periplasm] | several | - | - | -
deoxyguanosine transport in via proton symport, periplasmatic | Deoxyguanosine [periplasm] + H+ [periplasm] -> Deoxyguanosine [cytosol] + H+ [cytosol] | several | - | - | -
5,6-Dihydro-5-fluorouracil diffusion extracellular to periplasm | 5,6-Dihydro-5-fluorouracil [extracellular space] <-> 5,6-Dihydro-5-fluorouracil [periplasm] | several | - | - | -
5,6-Dihydro 5-Fluoro Uracil Transport via Faciliated Diffusion, periplasmatic | 5,6-Dihydro-5-fluorouracil [periplasm] <-> 5,6-Dihydro-5-fluorouracil [cytosol] | several | - | - | -
Deoxyinosine diffusion extracellular to periplasm | Deoxyinosine [extracellular space] <-> Deoxyinosine [periplasm] | several | - | - | -
deoxyinosine transport in via proton symport, periplasmatic | Deoxyinosine [periplasm] + H+ [periplasm] -> Deoxyinosine [cytosol] + H+ [cytosol] | several | - | - | -
Dimethyl sulfoxide diffusion extracellular to periplasm | Dimethyl sulfoxide [extracellular space] <-> Dimethyl sulfoxide [periplasm] | several | - | - | -
Dimethyl sulfide diffusion extracellular to periplasm | Dimethyl sulfide [extracellular space] <-> Dimethyl sulfide [periplasm] | several | - | - | -
2-deoxy-D-ribose diffusion extracellular to periplasm | 2-deoxy-D-ribose [extracellular space] <-> 2-deoxy-D-ribose [periplasm] | several | - | - | -
Deoxyribose transport via ABC system, periplasmatic | ATP [cytosol] + 2-deoxy-D-ribose [periplasm] + H2O [cytosol] -> ADP [cytosol] + 2-deoxy-D-ribose [cytosol] + H+ [cytosol] + phosphate [cytosol] | several | - | - | -
Deoxyuridine diffusion extracellular to periplasm | Deoxyuridine [extracellular space] <-> Deoxyuridine [periplasm] | several | - | - | -
deoxyuridine transport in via proton symport, periplasmatic | Deoxyuridine [periplasm] + H+ [periplasm] -> Deoxyuridine [cytosol] + H+ [cytosol] | several | - | - | -
etha[c] diffusion extracellular to periplasm | Ethanolamine [extracellular space] <-> Ethanolamine [periplasm] | several | - | - | -
Ethanolamine transport in via proton symport, periplasmatic | Ethanolamine [periplasm] + H+ [periplasm] -> Ethanolamine [cytosol] + H+ [cytosol] | several | - | - | -
ethanol diffusion extracellular to periplasm | Ethanol [extracellular space] <-> Ethanol [periplasm] | several | - | - | -
ethanol reversible transport via proton symport, periplasmatic | Ethanol [periplasm] + H+ [periplasm] <-> Ethanol [cytosol] + H+ [cytosol] | several | - | - | -
5-Fluorocytosine diffusion extracellular to periplasm | 5-Fluorocytosine [extracellular space] <-> 5-Fluorocytosine [periplasm] | several | - | - | -
5-fluorocytosine transport via Faciliated Diffusion, periplasmatic | 5-Fluorocytosine [periplasm] <-> 5-Fluorocytosine [cytosol] | several | - | - | -
Fe2+ diffusion extracellular to periplasm | Fe2+ [extracellular space] <-> Fe2+ [periplasm] | several | - | - | -
iron (II) transport via ABC system, periplasmatic | ATP [cytosol] + Fe2+ [periplasm] + H2O [cytosol] -> ADP [cytosol] + Fe2+ [cytosol] + H+ [cytosol] + phosphate [cytosol] | several | - | - | -
Fe3+ diffusion extracellular to periplasm | Fe3+ [extracellular space] <-> Fe3+ [periplasm] | several | - | - | -
iron (III) transport via ABC system, periplasmatic | ATP [cytosol] + Fe3+ [periplasm] + H2O [cytosol] -> ADP [cytosol] + Fe3+ [cytosol] + H+ [cytosol] + phosphate [cytosol] | several | 3.6.3.30 | - | -
Ferrichrome diffusion extracellular to periplasm | Ferrichrome [extracellular space] <-> Ferrichrome [periplasm] | several | - | - | -
Ferrichrome transport via ABC module, periplasmatic | ATP [cytosol] + Ferrichrome [periplasm] + H2O [cytosol] -> ADP [cytosol] + Ferrichrome [cytosol] + H+ [cytosol] + phosphate [cytosol] | several | 3.6.3.34 | - | -
Formate diffusion extracellular to periplasm | Formate [extracellular space] <-> Formate [periplasm] | several | - | - | -
formate transport in via proton symport, periplasmatic | Formate [periplasm] + H+ [periplasm] <-> Formate [cytosol] + H+ [cytosol] | several | - | - | -
D-Fructose diffusion extracellular to periplasm | D-Fructose [extracellular space] <-> D-Fructose [periplasm] | several | - | - | -
D-fructose transport via PEP:Pyr PTS, periplasmatic | D-Fructose [periplasm] + Phosphoenolpyruvate [cytosol] -> D-Fructose 1-phosphate [cytosol] + Pyruvate [cytosol] | several | - | - | -
L-Fucose 1-phosphate diffusion extracellular to periplasm | L-Fucose 1-phosphate [extracellular space] <-> L-Fucose 1-phosphate [periplasm] | several | - | - | -
Fucose 1-phosphate transport via phosphate antiport, periplasmatic | L-Fucose 1-phosphate [periplasm] + 2 phosphate [cytosol] <-> L-Fucose 1-phosphate [cytosol] + 2 phosphate [periplasm] | several | - | - | -
L-fucose diffusion extracellular to periplasm | L-fucose [extracellular space] <-> L-fucose [periplasm] | several | - | - | -
L-fucose transport via proton symport (2 per proton), periplasmatic | 2 L-fucose [periplasm] + H+ [periplasm] <-> 2 L-fucose [cytosol] + H+ [cytosol] | several | - | - | -
Fumarate diffusion extracellular to periplasm | Fumarate [extracellular space] <-> Fumarate [periplasm] | several | - | - | -
Fumarate transport via proton symport (2 H), periplasmatic | Fumarate [periplasm] + 2 H+ [periplasm] -> Fumarate [cytosol] + 2 H+ [cytosol] | several | - | - | -
fumarate reversible transport via symport, periplasmatic | Fumarate [periplasm] + H+ [periplasm] <-> Fumarate [cytosol] + H+ [cytosol] | several | - | - | -
D-Glucose 6-phosphate diffusion extracellular to periplasm | D-Glucose 6-phosphate [extracellular space] <-> D-Glucose 6-phosphate [periplasm] | several | - | - | -
Glucose-6-phosphate transport via phosphate antiport, periplasmatic | D-Glucose 6-phosphate [periplasm] + 2 phosphate [cytosol] -> D-Glucose 6-phosphate [cytosol] + 2 phosphate [periplasm] | several | - | - | -
D-Galactarate diffusion extracellular to periplasm | D-Galactarate [extracellular space] <-> D-Galactarate [periplasm] | several | - | - | -
galactarate transport in via proton symport, periplasmatic | D-Galactarate [periplasm] + H+ [periplasm] <-> D-Galactarate [cytosol] + H+ [cytosol] | several | - | - | -
galactitol diffusion extracellular to periplasm | galactitol [extracellular space] <-> galactitol [periplasm] | several | - | - | -
Galactitol transport via PEP:Pyr PTS, periplasmatic | galactitol [periplasm] + Phosphoenolpyruvate [cytosol] -> Galactitol 1-phosphate [cytosol] + Pyruvate [cytosol] | several | - | - | -
galacturonate transport in via proton symport, periplasmatic | D-Galacturonate [cytosol] + H+ [cytosol] <-> D-Galacturonate [periplasm] + H+ [periplasm] | several | - | - | -
D-Galacturonate diffusion extracellular to periplasm | D-Galacturonate [extracellular space] <-> D-Galacturonate [periplasm] | several | - | - | -
D-Galactose diffusion extracellular to periplasm | D-Galactose [extracellular space] <-> D-Galactose [periplasm] | several | - | - | -
D-galactose transport via ABC system, periplasmatic | ATP [cytosol] + D-Galactose [periplasm] + H2O [cytosol] -> ADP [cytosol] + D-Galactose [cytosol] + H+ [cytosol] + phosphate [cytosol] | several | 3.6.3.17 | - | -
D-Galactose Transport via Proton Symport, periplasmatic | D-Galactose [periplasm] + 2 H+ [periplasm] <-> D-Galactose [cytosol] + 2 H+ [cytosol] | several | - | - | -
D-Glucosamine diffusion extracellular to periplasm | D-Glucosamine [extracellular space] <-> D-Glucosamine [periplasm] | several | - | - | -
D-glucosamine transport via PEP:Pyr PTS, periplasmatic | D-Glucosamine [periplasm] + Phosphoenolpyruvate [cytosol] -> D-Glucosamine 6-phosphate [cytosol] + Pyruvate [cytosol] | several | - | - | -
glucosamine transport (proton symport), periplasmatic | D-Glucosamine [periplasm] + H+ [periplasm] <-> D-Glucosamine [cytosol] + H+ [cytosol] | several | - | - | -
gamma-butyrobetaine transport, periplasmatic | gamma-butyrobetaine [cytosol] -> gamma-butyrobetaine [periplasm] | several | - | - | -
glycolaldehyde diffusion extracellular to periplasm | glycolaldehyde [extracellular space] <-> glycolaldehyde [periplasm] | several | - | - | -
Glycoaldehydye reversible transport, periplasmatic | glycolaldehyde [periplasm] <-> glycolaldehyde [cytosol] | several | - | - | -
Glycocholate diffusion extracellular to periplasm | glycocholate [extracellular space] <-> glycocholate [periplasm] | several | - | - | -
D-gluconate diffusion extracellular to periplasm | D-gluconate [extracellular space] <-> D-gluconate [periplasm] | several | - | - | -
D-gluconate transport via proton symport, reversible, periplasmatic | D-gluconate [periplasm] + H+ [periplasm] <-> D-gluconate [cytosol] + H+ [cytosol] | several | - | - | -
D-glucarate(2-) diffusion extracellular to periplasm | D-glucarate(2-) [extracellular space] <-> D-glucarate(2-) [periplasm] | several | - | - | -
glucarate transport in via proton symport, periplasmatic | D-glucarate(2-) [periplasm] + H+ [periplasm] <-> D-glucarate(2-) [cytosol] + H+ [cytosol] | several | - | - | -
D-glucuronate diffusion extracellular to periplasm | D-glucuronate [extracellular space] <-> D-glucuronate [periplasm] | several | - | - | -
glucuronate transport in via proton symport, periplasmatic | D-glucuronate [periplasm] + H+ [periplasm] <-> D-glucuronate [cytosol] + H+ [cytosol] | several | - | - | -
D-glucose diffusion extracellular to periplasm | D-glucose [extracellular space] <-> D-glucose [periplasm] | several | - | - | -
D-glucose transport via ABC system, periplasmatic | ATP [cytosol] + D-glucose [periplasm] + H2O [cytosol] -> ADP [cytosol] + D-glucose [cytosol] + H+ [cytosol] + phosphate [cytosol] | several | 3.6.3.17 | - | -
D-glucose transport via PEP:Pyr PTS, periplasmatic | D-glucose [periplasm] + Phosphoenolpyruvate [cytosol] -> D-Glucose 6-phosphate [cytosol] + Pyruvate [cytosol] | several | - | - | -
D-glucose transport in via proton symport, periplasmatic | D-glucose [periplasm] + H+ [periplasm] -> D-glucose [cytosol] + H+ [cytosol] | several | - | - | -
L-glutamine diffusion extracellular to periplasm | L-glutamine [extracellular space] <-> L-glutamine [periplasm] | several | - | - | -
L-glutamine transport via ABC system, periplasmatic | ATP [cytosol] + L-glutamine [periplasm] + H2O [cytosol] -> ADP [cytosol] + L-glutamine [cytosol] + H+ [cytosol] + phosphate [cytosol] | several | 3.6.3.21 | - | -
L-glutamate diffusion extracellular to periplasm | L-glutamate [extracellular space] <-> L-glutamate [periplasm] | several | - | - | -
L-glutamate transport via ABC system, periplasmatic | ATP [cytosol] + L-glutamate [periplasm] + H2O [cytosol] -> ADP [cytosol] + L-glutamate [cytosol] + H+ [cytosol] + phosphate [cytosol] | several | 3.6.3.21 | - | -
L-glutamate transport via proton symport, reversible, periplasmatic | L-glutamate [periplasm] + H+ [periplasm] <-> L-glutamate [cytosol] + H+ [cytosol] | several | - | - | -
Major Facilitator (Mfs) Tcdb:2.A.18.6.3, periplasmatic | L-glutamate [periplasm] + Sodium [periplasm] -> L-glutamate [cytosol] + Sodium [cytosol] | several | - | - | -
Glycyl-L-asparagine diffusion extracellular to periplasm | Glycyl-L-asparagine [extracellular space] <-> Glycyl-L-asparagine [periplasm] | several | - | - | -
Glycyl-L-asparagine transport via ABC system, periplasmatic | ATP [cytosol] + Glycyl-L-asparagine [periplasm] + H2O [cytosol] -> ADP [cytosol] + Glycyl-L-asparagine [cytosol] + H+ [cytosol] + phosphate [cytosol] | several | - | - | -
Glycyl-L-aspartate diffusion extracellular to periplasm | Glycyl-L-aspartate [extracellular space] <-> Glycyl-L-aspartate [periplasm] | several | - | - | -
Glycyl-L-aspartate transport via ABC system, periplasmatic | ATP [cytosol] + Glycyl-L-aspartate [periplasm] + H2O [cytosol] -> ADP [cytosol] + Glycyl-L-aspartate [cytosol] + H+ [cytosol] + phosphate [cytosol] | several | - | - | -
glycine betaine diffusion extracellular to periplasm | glycine betaine [extracellular space] <-> glycine betaine [periplasm] | several | - | - | -
Glycine betaine transport via ABC system, periplasmatic | ATP [cytosol] + glycine betaine [periplasm] + H2O [cytosol] -> ADP [cytosol] + glycine betaine [cytosol] + H+ [cytosol] + phosphate [cytosol] | several | - | - | -
Glycerol 3-phosphate diffusion extracellular to periplasm | Glycerol 3-phosphate [extracellular space] <-> Glycerol 3-phosphate [periplasm] | several | - | - | -
sn-Glycerol 3-phosphate transport via ABC system, periplasmatic | ATP [cytosol] + Glycerol 3-phosphate [periplasm] + H2O [cytosol] -> ADP [cytosol] + Glycerol 3-phosphate [cytosol] + H+ [cytosol] + phosphate [cytosol] | several | 3.6.3.20 | - | -